One subsystem of iEcHS_1320 (pascalaldo/bigg_models_data), a genome-scale metabolic model of an organism or community that the file does not name: 141 reactions and 77 genes.

reaction | equation | compartment | EC | gene rule | PMID
2',3'-cyclic-nucleotide phosphodiesterase (UMP) (periplasm) | 2',3'-Cyclic UMP + H2O -> 3'-UMP + H+ | periplasm | 3.1.4.16 | EcHS_A4467 | -
3'-nucleotidase (UMP) (periplasm) | H2O + 3'-UMP -> Phosphate + Uridine | periplasm | 3.1.3.6 | EcHS_A4467 | -
2',3'-cyclic-nucleotide phosphodiesterase (CMP) (periplasm) | 2',3'-Cyclic CMP + H2O -> 3'-cmp + H+ | periplasm | 3.1.4.16 | EcHS_A4467 | -
3'-nucleotidase (CMP) (periplasm) | 3'-cmp + H2O -> Cytidine + Phosphate | periplasm | 3.1.3.6 | EcHS_A4467 | -
2',3'-cyclic-nucleotide phosphodiesterase (AMP) (periplasm) | 2',3'-Cyclic AMP + H2O -> 3'-AMP + H+ | periplasm | 3.1.4.16 | EcHS_A4467 | -
3'-nucleotidase (AMP) (periplasm) | 3'-AMP + H2O -> Phosphate + Adenosine | periplasm | 3.1.3.6 | EcHS_A4467 | -
2',3'-cyclic-nucleotide phosphodiesterase (GMP) (periplasm) | 2',3'-Cyclic GMP + H2O -> 3'-GMP + H+ | periplasm | 3.1.4.16 | EcHS_A4467 | -
3'-nucleotidase (GMP) (periplasm) | 3'-GMP + H2O -> Phosphate + Guanosine | periplasm | 3.1.3.6 | EcHS_A4467 | -
adenylate kinase | ATP + AMP <-> 2 ADP | cytosol | 2.7.4.3 | EcHS_A0551 | -
adentylate kinase (GTP) | AMP + GTP <-> ADP + GDP | cytosol | 2.7.4.10, 2.7.4.4 | EcHS_A0551 | -
adenylate cyclase | ATP -> Diphosphate + cAMP | cytosol | 4.6.1.1 | EcHS_A4026 | -
3',5'-cyclic-nucleotide phosphodiesterase | H2O + cAMP -> AMP + H+ | cytosol | 3.1.4.17, 3.1.4.53 | EcHS_A1574 | -
ADPribose diphosphatase | ADPribose + H2O -> AMP + alpha-D-Ribose 5-phosphate + 2 H+ | cytosol | 3.6.1.13 | EcHS_A3592 or EcHS_A3212 | -
AMP nucleosidase | AMP + H2O -> alpha-D-Ribose 5-phosphate + Adenine | cytosol | 3.2.2.4 | EcHS_A2105 | -
adenine deaminase | H2O + H+ + Adenine -> Hypoxanthine + Ammonium | cytosol | 3.5.4.2 | EcHS_A3878 | -
hypoxanthine dehydrogenase | Hypoxanthine + H2O + NAD+ -> NADH + Xanthine + H+ | cytosol | 1.17.1.4 | EcHS_A3026 and EcHS_A3027 and EcHS_A3028 | -
xanthine dehydrogenase | H2O + Xanthine + NAD+ -> NADH + Urate + H+ | cytosol | 1.17.1.4 | EcHS_A3026 and EcHS_A3027 and EcHS_A3028 | -
xanthine phosphoribosyltransferase | 5-Phospho-alpha-D-ribose 1-diphosphate + Xanthine -> Diphosphate + Xanthosine 5'-phosphate | cytosol | 2.4.2.22, 2.4.2.8 | EcHS_A0265 | -
5'-nucleotidase (XMP) | H2O + Xanthosine 5'-phosphate -> Phosphate + Xanthosine | cytosol | 3.1.3.5 | EcHS_A2882 | -
Xanthosine hydrolase | H2O + Xanthosine -> Xanthine + D-Ribose | cytosol | 3.2.2.1 | EcHS_A0032 | -
purine nucleoside phosphorylase Xanthosine | Phosphate + Xanthosine <-> Xanthine + alpha-D-Ribose 1-phosphate | cytosol | 2.4.2.-, 2.4.2.1 | xapA | -
purine-nucleoside phosphorylase (Adenosine) | Phosphate + Adenosine <-> Adenine + alpha-D-Ribose 1-phosphate | cytosol | 2.4.2.1 | EcHS_A4619 | -
adenine phosphoribosyltransferase | 5-Phospho-alpha-D-ribose 1-diphosphate + Adenine -> AMP + Diphosphate | cytosol | 2.4.2.7, 2.4.2.8 | EcHS_A0546 | -
purine-nucleoside phosphorylase (Deoxyadenosine) | Deoxyadenosine + Phosphate <-> 2-Deoxy-D-ribose 1-phosphate + Adenine | cytosol | 2.4.2.1 | EcHS_A4619 | -
deoxyuridine phosphorylase | Deoxyuridine + Phosphate <-> Uracil + 2-Deoxy-D-ribose 1-phosphate | cytosol | 2.4.2.1, 2.4.2.2, 2.4.2.3 | EcHS_A4617 or EcHS_A4619 | -
purine-nucleoside phosphorylase (Deoxyguanosine) | Deoxyguanosine + Phosphate <-> Guanine + 2-Deoxy-D-ribose 1-phosphate | cytosol | 2.4.2.1, 2.4.2.4 | EcHS_A4619 | -
purine-nucleoside phosphorylase (Deoxyinosine) | Phosphate + Deoxyinosine <-> Hypoxanthine + 2-Deoxy-D-ribose 1-phosphate | cytosol | 2.4.2.1, 2.4.2.4 | EcHS_A4619 | -
thymidine phosphorylase | Thymidine + Phosphate <-> Thymine + 2-Deoxy-D-ribose 1-phosphate | cytosol | 2.4.2.2, 2.4.2.4 | EcHS_A4617 | -
hypoxanthine phosphoribosyltransferase (Hypoxanthine) | Hypoxanthine + 5-Phospho-alpha-D-ribose 1-diphosphate -> IMP + Diphosphate | cytosol | 2.4.2.8 | EcHS_A0265 or EcHS_A0129 | -
5'-nucleotidase (IMP) | H2O + IMP -> Phosphate + Inosine | cytosol | 3.1.3.5, 3.1.3.99 | EcHS_A2882 | -
Inosine hydrolase | H2O + Inosine -> Hypoxanthine + D-Ribose | cytosol | 3.2.2.1, 3.2.2.2, 3.2.2.8 | EcHS_A0032 | -
purine-nucleoside phosphorylase (Inosine) | Phosphate + Inosine <-> Hypoxanthine + alpha-D-Ribose 1-phosphate | cytosol | 2.4.2.1, 2.4.2.15 | EcHS_A4619 | -
purine-nucleoside phosphorylase (Guanosine) | Guanosine + Phosphate <-> Guanine + alpha-D-Ribose 1-phosphate | cytosol | 2.4.2.1, 2.4.2.15 | EcHS_A4619 | -
guanine deaminase | Guanine + H2O + H+ -> Xanthine + Ammonium | cytosol | 3.5.4.3 | EcHS_A3043 | -
guanine phosphoribosyltransferase | Guanine + 5-Phospho-alpha-D-ribose 1-diphosphate -> Diphosphate + GMP | cytosol | 2.4.2.22, 2.4.2.7, 2.4.2.8 | EcHS_A0265 or EcHS_A0129 | -
guanylate kinase (GMP:ATP) | ATP + GMP <-> ADP + GDP | cytosol | 2.7.4.8 | EcHS_A3859 | -
5'-nucleotidase (GMP) | H2O + GMP -> Guanosine + Phosphate | cytosol | 3.1.3.5 | EcHS_A2882 | -
guanosine kinase | ATP + Guanosine -> ADP + GMP + H+ | cytosol | 2.7.1.73 | EcHS_A0554 | -
pyrimidine-nucleoside phosphorylase (uracil) | Uridine + Phosphate <-> alpha-D-Ribose 1-phosphate + Uracil | cytosol | 2.4.2.2, 2.4.2.3 | EcHS_A4055 | -
dihydrouracil dehydrogenase (NAD) | 5,6-dihydrouracil + NAD+ <-> NADH + Uracil + H+ | cytosol | 1.3.1.1 | EcHS_A2281 and EcHS_A2280 | -
pyrimidine oxygenase | NADH + H+ + Uracil + O2 -> Ureidoacrylate peracid + NAD+ | cytosol | - | EcHS_A1127 and EcHS_A1122 | -
peroxyureidoacrylate hydrolase | Ureidoacrylate peracid + H2O -> Carbamate + Peroxyaminoacrylate + H+ | cytosol | 3.5.1.110 | EcHS_A1126 | -
carbamate deaminase | Carbamate + 2 H+ -> CO2 + Ammonium | cytosol | 3.5.1.110, 4.2.1.104 | none (spontaneous) | -
peroxyaminoacrylate reductase | NADH + Peroxyaminoacrylate -> H2O + NAD+ + 3-Aminoacrylate | cytosol | - | EcHS_A1125 | -
3-aminoacrylate hydrolase | H2O + 3-Aminoacrylate + H+ -> Malonate semialdehyde + Ammonium | cytosol | 3.5.1.- | EcHS_A1124 | -
malonic semialdehyde reductase | NADPH + Malonate semialdehyde + H+ -> 3-Hydroxypropanoate + NADP+ | cytosol | 1.1.1.-, 1.1.1.298 | EcHS_A1123 or EcHS_A1629 | -
uracil phosphoribosyltransferase | 5-Phospho-alpha-D-ribose 1-diphosphate + Uracil -> UMP + Diphosphate | cytosol | 2.4.2.9 | EcHS_A2633 | -
5'-nucleotidase (UMP) | H2O + UMP -> Uridine + Phosphate | cytosol | 3.1.3.5 | EcHS_A2882 or EcHS_A4608 | -
uridine kinase (GTP:Uridine) | Uridine + GTP -> UMP + GDP + H+ | cytosol | 2.7.1.48 | EcHS_A2206 | -
UMP kinase | ATP + UMP <-> ADP + UDP | cytosol | 2.7.4.14, 2.7.4.22, 2.7.4.4 | EcHS_A1016 or EcHS_A0173 | -
insosine kinase | ATP + Inosine -> ADP + IMP + H+ | cytosol | 2.7.1.73 | EcHS_A0554 | -
Ap4A synthetase | 2 ATP + H+ -> P1,P4-Bis(5'-adenosyl) tetraphosphate + Diphosphate | cytosol | 2.7.7 | EcHS_A3049 | -
Ap4A hydrolase | H2O + P1,P4-Bis(5'-adenosyl) tetraphosphate -> 2 ADP + 2 H+ | cytosol | 3.6.1.41 | EcHS_A0055 | -
Ap5A hydrolase | H2O + P1,P5-Bis(5'-adenosyl) pentaphosphate -> ADP + ATP + 2 H+ | cytosol | 3.6.1.61 | EcHS_A0055 | -
ATP amine hydrolysis (spontaneous) | ATP + H+ + H2O -> ITP + Ammonium | cytosol | 3.5.4.17, 3.5.4.18 | none (spontaneous) | -
adentylate kinase (ITP) | AMP + ITP <-> ADP + IDP | cytosol | - | EcHS_A0551 | -
nucleoside-triphosphatase (ITP) | H2O + ITP -> Phosphate + IDP + H+ | cytosol | 3.6.1, 3.6.1.5 | EcHS_A4404 or EcHS_A4630 | -
Nucleoside triphosphate pyrophosphorylase (itp) | H2O + ITP -> IMP + Diphosphate + H+ | cytosol | 3.6.1.-, 3.6.1.8, 3.6.1.9 | EcHS_A3114 | -
CMP nucleosidase | CMP + H2O -> Cytosine + alpha-D-Ribose 5-phosphate | cytosol | 3.2.2.10 | - | -
Cytosine deaminase | Cytosine + H2O + H+ -> Uracil + Ammonium | cytosol | 3.5.4.1 | EcHS_A0402 | -
cytidylate kinase (CMP) | CMP + ATP <-> ADP + CDP | cytosol | 2.7.4.14, 2.7.4.25 | EcHS_A1016 | -
nucleoside-diphosphate kinase (ATP:CDP) | ATP + CDP <-> CTP + ADP | cytosol | 2.7.4.6 | EcHS_A2669 or EcHS_A0551 | -
nucleoside-triphosphatase (CTP) | CTP + H2O -> CDP + Phosphate + H+ | cytosol | 3.6.1.15, 3.6.1.5 | EcHS_A4404 | -
ribonucleoside-diphosphate reductase (CDP) | CDP + Reduced thioredoxin -> dCDP + H2O + Oxidized thioredoxin | cytosol | 1.17.4.1 | ((EcHS_A2374 and EcHS_A2375) and EcHS_A3997) or ((EcHS_A2374 and EcHS_A2375) and EcHS_A2739) | -
cytidylate kinase (dCMP) | ATP + dCMP <-> dCDP + ADP | cytosol | 2.7.4.13, 2.7.4.14, 2.7.4.25 | EcHS_A1016 | -
nucleoside-diphosphate kinase (ATP:dCDP) | dCDP + ATP <-> ADP + dCTP | cytosol | 2.7.4.6 | EcHS_A0551 or EcHS_A2669 | -
dCTP deaminase | H2O + H+ + dCTP -> dUTP + Ammonium | cytosol | 3.5.4.13 | EcHS_A2205 | -
dUTP diphosphatase | H2O + dUTP -> dUMP + Diphosphate + H+ | cytosol | 3.6.1.-, 3.6.1.23, 3.6.1.9 | EcHS_A3849 or EcHS_A2396 | -
5'-nucleotidase (dUMP) | dUMP + H2O -> Deoxyuridine + Phosphate | cytosol | 3.1.3.5, 3.1.3.89 | EcHS_A2440 or EcHS_A2882 or EcHS_A4608 | -
deoxyuridine kinase (ATP:Deoxyuridine) | ATP + Deoxyuridine -> dUMP + ADP + H+ | cytosol | 2.7.1.145, 2.7.1.21 | EcHS_A1347 | -
thymidylate synthase | dUMP + 5,10-Methylenetetrahydrofolate -> 7,8-Dihydrofolate + dTMP | cytosol | 2.1.1.45 | EcHS_A2973 | -
dTMP kinase | ATP + dTMP <-> ADP + dTDP | cytosol | 2.7.4.12, 2.7.4.13, 2.7.4.9 | EcHS_A1220 | -
nucleoside-diphosphate kinase (ATP:dTDP) | ATP + dTDP <-> ADP + dTTP | cytosol | 2.7.4.6 | EcHS_A0551 or EcHS_A2669 | -
Nucleoside triphosphate pyrophosphorylase (dttp) | dTTP + H2O -> dTMP + Diphosphate + H+ | cytosol | 3.6.1.19, 3.6.1.9 | EcHS_A2925 or EcHS_A2396 | -
5'-nucleotidase (dTMP) | H2O + dTMP -> Thymidine + Phosphate | cytosol | 3.1.3.35, 3.1.3.5, 3.1.3.89 | EcHS_A2440 or EcHS_A2882 or EcHS_A4608 | -
thymidine kinase (ATP:thymidine) | Thymidine + ATP -> ADP + dTMP + H+ | cytosol | 2.7.1.145, 2.7.1.21 | EcHS_A1347 | -
uridylate kinase dUMP | dUMP + ATP <-> ADP + dUDP | cytosol | 2.7.4.13, 2.7.4.4, 2.7.4.9 | EcHS_A0173 | -
nucleoside-diphosphate kinase (ATP:dUDP) | ATP + dUDP <-> ADP + dUTP | cytosol | 2.7.4.6 | EcHS_A2669 or EcHS_A0551 | -
Nucleoside triphosphate pyrophosphorylase (dctp) | H2O + dCTP -> dCMP + Diphosphate + H+ | cytosol | 3.6.1.12, 3.6.1.65, 3.6.1.9 | EcHS_A2925 or EcHS_A2396 or EcHS_A1843 | -
5'-nucleotidase (dCMP) | dCMP + H2O -> Phosphate + Deoxycytidine | cytosol | 3.1.3.5, 3.1.3.89 | EcHS_A2882 or EcHS_A2440 | -
deoxycytidine deaminase | Deoxycytidine + H2O + H+ -> Deoxyuridine + Ammonium | cytosol | 3.5.4.5 | EcHS_A2277 | -
ribonucleoside-diphosphate reductase (CDP) (glutaredoxin) | CDP + glutaredoxin (reduced) -> glutaredoxin (oxidized) + dCDP + H2O | cytosol | - | (EcHS_A0952 and (EcHS_A2811 and EcHS_A2812)) or (EcHS_A3822 and (EcHS_A2811 and EcHS_A2812)) or (EcHS_A1732 and (EcHS_A2811 and EcHS_A2812)) or (EcHS_A1187 and (EcHS_A2811 and EcHS_A2812)) | -
Nucleoside triphosphate pyrophosphorylase (ctp) | H2O + CTP -> CMP + Diphosphate + H+ | cytosol | 3.6.1.65, 3.6.1.8, 3.6.1.9 | EcHS_A1843 or EcHS_A2925 | -
ribonucleoside-triphosphate reductase (CTP) (flavodoxin) | CTP + 2 Flavodoxin reduced + 2 H+ -> H2O + 2 flavodoxin semi oxidized + dCTP | cytosol | - | (EcHS_A0731 and EcHS_A4155 and EcHS_A4492 and EcHS_A4490) or (EcHS_A3054 and EcHS_A4155 and EcHS_A4492 and EcHS_A4490) or (EcHS_A0731 and EcHS_A4492) or (EcHS_A3054 and EcHS_A4492) | -
Gp4G hydrolase | H2O + P1,P4-Bis(5'-guanosyl) tetraphosphate -> 2 GDP + 2 H+ | cytosol | - | EcHS_A0055 | -
GTP amine hydrolysis (spontaneous) | H2O + GTP + H+ -> XTP + Ammonium | cytosol | - | none (spontaneous) | -
nucleoside-triphosphatase (XTP) | H2O + XTP -> XDP + Phosphate + H+ | cytosol | 3.6.1 | EcHS_A4630 | -
Nucleoside triphosphate pyrophosphorylase (xtp) | H2O + XTP -> Diphosphate + Xanthosine 5'-phosphate + H+ | cytosol | 3.6.1.-, 3.6.1.66 | EcHS_A3114 | -
guanylate cyclase | GTP -> Diphosphate + 3',5'-Cyclic GMP | cytosol | 4.6.1.1, 4.6.1.2 | - | -
3',5'-cyclic-nucleotide phosphodiesterase | 3',5'-Cyclic GMP + H2O -> GMP + H+ | cytosol | 3.1.4.17, 3.1.4.35 | EcHS_A1574 | -
nucleoside-diphosphate kinase (ATP:GDP) | ATP + GDP <-> ADP + GTP | cytosol | 2.7.4.6 | EcHS_A0551 or EcHS_A2669 | -
nucleoside-diphosphate kinase (ATP:UDP) | ATP + UDP <-> UTP + ADP | cytosol | 2.7.4.6 | EcHS_A0551 or EcHS_A2669 | -
Nucleoside triphosphate pyrophosphorylase (utp) | H2O + UTP -> UMP + Diphosphate + H+ | cytosol | 3.6.1.8, 3.6.1.9 | EcHS_A2925 | -
ribonucleoside-triphosphate reductase (UTP) (flavodoxin) | UTP + 2 Flavodoxin reduced + 2 H+ -> H2O + 2 flavodoxin semi oxidized + dUTP | cytosol | - | (EcHS_A0731 and EcHS_A4155 and EcHS_A4492 and EcHS_A4490) or (EcHS_A3054 and EcHS_A4155 and EcHS_A4492 and EcHS_A4490) or (EcHS_A0731 and EcHS_A4492) or (EcHS_A3054 and EcHS_A4492) | -
nicotinate-nucleotide adenylyltransferase | ATP + Nicotinate D-ribonucleotide + H+ <-> Deamino-NAD+ + Diphosphate | cytosol | 2.7.7.1, 2.7.7.18 | EcHS_A0691 | -
5'-nucleotidase (XMP) | Xanthosine 5'-phosphate + H2O -> Xanthosine + Phosphate | periplasm | 3.1.3.5 | EcHS_A0557 or aphA | -
5'-nucleotidase (IMP) | IMP + H2O -> Inosine + Phosphate | periplasm | 3.1.3.5, 3.1.3.99 | EcHS_A0557 or aphA | -
5'-nucleotidase (dIMP) (periplasm) | dIMP + H2O -> Deoxyinosine + Phosphate | periplasm | - | EcHS_A0557 or aphA | -
5'-nucleotidase (dUMP) | dUMP + H2O -> Phosphate + Deoxyuridine | periplasm | 3.1.3.5, 3.1.3.89 | EcHS_A0557 or aphA | -
5'-nucleotidase (UMP) | UMP + H2O -> Uridine + Phosphate | periplasm | 3.1.3.5 | EcHS_A0557 or aphA | -
5'-nucleotidase (dCMP) | dCMP + H2O -> Deoxycytidine + Phosphate | periplasm | 3.1.3.5, 3.1.3.89 | EcHS_A0557 or aphA | -
5'-nucleotidase (CMP) | CMP + H2O -> Phosphate + Cytidine | cytosol | 3.1.3.5, 3.1.3.91 | EcHS_A2882 | -
cytidine deaminase | H2O + Cytidine + H+ -> Uridine + Ammonium | cytosol | 3.5.4.5 | EcHS_A2277 | -
cytidine kinase (GTP) | GTP + Cytidine -> CMP + GDP + H+ | cytosol | 2.7.1.213, 2.7.1.48 | EcHS_A2206 | -
5'-nucleotidase (CMP) | CMP + H2O -> Cytidine + Phosphate | periplasm | 3.1.3.5, 3.1.3.91 | EcHS_A0557 or aphA | -
5'-nucleotidase (dTMP) | dTMP + H2O -> Thymidine + Phosphate | periplasm | 3.1.3.35, 3.1.3.5, 3.1.3.89 | EcHS_A0557 or aphA | -
5'-nucleotidase (dAMP) | H2O + dAMP -> Deoxyadenosine + Phosphate | periplasm | 3.1.3.5, 3.1.3.89 | EcHS_A0557 or aphA | -
5'-nucleotidase (AMP) | AMP + H2O -> Phosphate + Adenosine | cytosol | 3.1.3.5 | EcHS_A2882 | -
Adenosine deaminase | H2O + Adenosine + H+ -> Inosine + Ammonium | cytosol | 3.5.4.4 | EcHS_A1698 | -
adenosine kinase | ATP + Adenosine -> AMP + ADP + H+ | cytosol | 2.7.1.20, 2.7.1.74 | EcHS_A0551 | -
5'-nucleotidase (AMP) | AMP + H2O -> Phosphate + Adenosine | periplasm | 3.1.3.5 | EcHS_A0557 or aphA | -
5'-nucleotidase (dGMP) | dGMP + H2O -> Deoxyguanosine + Phosphate | periplasm | 3.1.3.5, 3.1.3.89 | EcHS_A0557 or aphA | -
5'-nucleotidase (GMP) | GMP + H2O -> Phosphate + Guanosine | periplasm | 3.1.3.5 | EcHS_A0557 or aphA | -
nucleoside-triphosphatase (ATP) | ATP + H2O -> Phosphate + ADP + H+ | cytosol | 3.6.1.15, 3.6.1.3, 3.6.1.5 | EcHS_A4404 | -
nucleoside-triphosphatase (GTP) | H2O + GTP -> Phosphate + GDP + H+ | cytosol | 3.6.1.15, 3.6.1.5, 3.6.5.1 | EcHS_A4404 | -
nucleoside-triphosphatase (GTP) (periplasm) | GTP + H2O -> GDP + Phosphate + H+ | periplasm | 3.6.1.15, 3.6.1.5, 3.6.5.1 | EcHS_A1089 | -
Nucleoside triphosphate pyrophosphorylase (gtp) | H2O + GTP -> GMP + Diphosphate + H+ | cytosol | 3.6.1.-, 3.6.1.8, 3.6.1.9 | EcHS_A0105 or EcHS_A2925 | -
Nucleoside triphosphate pyrophosphorylase (atp) | H2O + ATP -> AMP + Diphosphate + H+ | cytosol | 3.6.1.8, 3.6.1.9 | EcHS_A2925 | -
Nucleoside triphosphate tripolyhydrolase | H2O + GTP -> Guanosine + Inorganic triphosphate | cytosol | - | EcHS_A0164 | -
ribonucleoside-diphosphate reductase (ADP) | Reduced thioredoxin + ADP -> H2O + dADP + Oxidized thioredoxin | cytosol | 1.17.4.1 | ((EcHS_A2374 and EcHS_A2375) and EcHS_A2739) or ((EcHS_A2374 and EcHS_A2375) and EcHS_A3997) | -
deoxyadenylate kinase | ATP + dAMP <-> ADP + dADP | cytosol | 2.7.4.11, 2.7.4.13, 2.7.4.3 | EcHS_A0551 | -
nucleoside-diphosphate kinase (ATP:dADP) | dADP + ATP <-> ADP + dATP | cytosol | 2.7.4.6 | EcHS_A0551 or EcHS_A2669 | -
dATP amine hydrolysis (spontaneous) | dATP + H2O + H+ -> dITP + Ammonium | cytosol | - | none (spontaneous) | -
nucleoside-triphosphatase (dITP) | H2O + dITP -> dIDP + Phosphate + H+ | cytosol | - | EcHS_A4630 | -
Nucleoside triphosphate pyrophosphorylase (ditp) | H2O + dITP -> dIMP + Diphosphate + H+ | cytosol | 3.6.1.-, 3.6.1.66 | EcHS_A3114 | -
5'-nucleotidase (dIMP) | H2O + dIMP -> Phosphate + Deoxyinosine | cytosol | - | EcHS_A2440 or EcHS_A2882 | -
Nucleoside triphosphate pyrophosphorylase (datp) | dATP + H2O -> dAMP + Diphosphate + H+ | cytosol | 3.6.1.19, 3.6.1.9 | EcHS_A2925 or EcHS_A1958 | -
5'-nucleotidase (dAMP) | dAMP + H2O -> Deoxyadenosine + Phosphate | cytosol | 3.1.3.5, 3.1.3.89 | EcHS_A2440 or EcHS_A2882 | -
Deoxyadenosine deaminase | Deoxyadenosine + H2O + H+ -> Ammonium + Deoxyinosine | cytosol | 3.5.4.4 | EcHS_A1698 | -
ribonucleoside-diphosphate reductase (ADP) (glutaredoxin) | glutaredoxin (reduced) + ADP -> H2O + glutaredoxin (oxidized) + dADP | cytosol | - | (EcHS_A1187 and (EcHS_A2811 and EcHS_A2812)) or (EcHS_A3822 and (EcHS_A2811 and EcHS_A2812)) or (EcHS_A1732 and (EcHS_A2811 and EcHS_A2812)) or (EcHS_A0952 and (EcHS_A2811 and EcHS_A2812)) | -
ribonucleoside-diphosphate reductase (GDP) | Reduced thioredoxin + GDP -> H2O + dGDP + Oxidized thioredoxin | cytosol | 1.17.4.1 | ((EcHS_A2374 and EcHS_A2375) and EcHS_A3997) or ((EcHS_A2374 and EcHS_A2375) and EcHS_A2739) | -
deoxyguanylate kinase (dGMP:ATP) | dGMP + ATP <-> dGDP + ADP | cytosol | 2.7.4.12, 2.7.4.13, 2.7.4.8 | EcHS_A3859 | -
nucleoside-diphosphate kinase (ATP:dGDP) | ATP + dGDP <-> ADP + dGTP | cytosol | 2.7.4.6 | EcHS_A0551 or EcHS_A2669 | -
Nucleoside triphosphate pyrophosphorylase (dgtp) | dGTP + H2O -> dGMP + Diphosphate + H+ | cytosol | 3.6.1.-, 3.6.1.19, 3.6.1.9 | EcHS_A0105 or EcHS_A2925 | -
5'-nucleotidase (dGMP) | H2O + dGMP -> Deoxyguanosine + Phosphate | cytosol | 3.1.3.5, 3.1.3.89 | EcHS_A2440 or EcHS_A2882 | -
Nucleoside triphosphate tripolyhydrolase | dGTP + H2O -> Deoxyguanosine + Inorganic triphosphate | cytosol | 3.1.5.1 | EcHS_A0164 | -
ribonucleoside-diphosphate reductase (GDP) (glutaredoxin) | glutaredoxin (reduced) + GDP -> H2O + glutaredoxin (oxidized) + dGDP | cytosol | - | (EcHS_A0952 and (EcHS_A2811 and EcHS_A2812)) or (EcHS_A3822 and (EcHS_A2811 and EcHS_A2812)) or (EcHS_A1187 and (EcHS_A2811 and EcHS_A2812)) or (EcHS_A1732 and (EcHS_A2811 and EcHS_A2812)) | -
ribonucleoside-diphosphate reductase (UDP) | Reduced thioredoxin + UDP -> H2O + Oxidized thioredoxin + dUDP | cytosol | 1.17.4.1 | ((EcHS_A2374 and EcHS_A2375) and EcHS_A3997) or ((EcHS_A2374 and EcHS_A2375) and EcHS_A2739) | -
ribonucleoside-diphosphate reductase (UDP) (glutaredoxin) | glutaredoxin (reduced) + UDP -> H2O + glutaredoxin (oxidized) + dUDP | cytosol | - | (EcHS_A0952 and (EcHS_A2811 and EcHS_A2812)) or (EcHS_A1187 and (EcHS_A2811 and EcHS_A2812)) or (EcHS_A3822 and (EcHS_A2811 and EcHS_A2812)) or (EcHS_A1732 and (EcHS_A2811 and EcHS_A2812)) | -
ribonucleoside-triphosphate reductase (ATP) (flavodoxin) | ATP + 2 Flavodoxin reduced + 2 H+ -> dATP + 2 flavodoxin semi oxidized + H2O | cytosol | - | (EcHS_A0731 and EcHS_A4155 and EcHS_A4492 and EcHS_A4490) or (EcHS_A3054 and EcHS_A4155 and EcHS_A4492 and EcHS_A4490) or (EcHS_A0731 and EcHS_A4492) or (EcHS_A3054 and EcHS_A4492) | -
ribonucleoside-triphosphate reductase (GTP) (flavodoxin) | 2 Flavodoxin reduced + GTP + 2 H+ -> dGTP + H2O + 2 flavodoxin semi oxidized | cytosol | - | (EcHS_A0731 and EcHS_A4155 and EcHS_A4492 and EcHS_A4490) or (EcHS_A3054 and EcHS_A4155 and EcHS_A4492 and EcHS_A4490) or (EcHS_A0731 and EcHS_A4492) or (EcHS_A3054 and EcHS_A4492) | -

Genes: EcHS_A4467, EcHS_A1124, EcHS_A1698, EcHS_A3878, EcHS_A0551, EcHS_A4026, EcHS_A3592, EcHS_A3212, EcHS_A0546, EcHS_A2105, EcHS_A0055, EcHS_A3049, EcHS_A0402, EcHS_A2277, EcHS_A2206, EcHS_A1016, EcHS_A2205, EcHS_A3859, EcHS_A1220, EcHS_A2281, EcHS_A2280, EcHS_A1347, EcHS_A4617, EcHS_A4619, EcHS_A3849, EcHS_A2396, EcHS_A0554, EcHS_A3043, EcHS_A0265, EcHS_A0129, EcHS_A3026, EcHS_A3027, EcHS_A3028, EcHS_A0032, EcHS_A1123, EcHS_A1629, EcHS_A2669, EcHS_A0691, EcHS_A2440, EcHS_A2882, EcHS_A4608, EcHS_A0557, aphA, EcHS_A4404, EcHS_A4630, EcHS_A1089, EcHS_A0105, EcHS_A2925, EcHS_A3114, EcHS_A1843, EcHS_A1958, EcHS_A0164, EcHS_A1574, EcHS_A1125, EcHS_A4055, EcHS_A1127, EcHS_A1122, EcHS_A2374, EcHS_A2375, EcHS_A2739, EcHS_A3997, EcHS_A1187, EcHS_A2811, EcHS_A2812, EcHS_A3822, EcHS_A1732, EcHS_A0952, EcHS_A0731, EcHS_A4155, EcHS_A4492, EcHS_A4490, EcHS_A3054, EcHS_A2973, EcHS_A0173, EcHS_A2633, EcHS_A1126, xapA

Subsystem: Nucleotide Salvage Pathway